De Novo Triacylglycerol Biosynthesis TG(18:3(9Z,12Z,15Z)/18:3(9Z,12Z,15Z)/22:4(7Z,10Z,13Z,16Z)) (SMP0075834, PW076850)

Organism: Bos taurus
Category: Metabolite Pathway / Metabolic

Summary:
A triglyceride (TG, triacylglycerol, TAG, or triacylglyceride) is an ester derived from glycerol and three fatty acids. Triglycerides are the main constituents of body fat in humans and other animals, as well as vegetable fat. They are also present in the blood to enable the bidirectional transference of adipose fat and blood glucose from the liver, and are a major component of human skin oils (Wikipedia). De novo biosynthesis of triglycerides is also known as the phosphatidic acid pathway, and it is mainly associated with the liver and adipose tissue. All membrane-localized enzymes are coloured dark green in the image. First, dihydroxyacetone phosphate (or glycerone phosphate) from glycolysis is used by the cytosolic enzyme glycerol-3-phosphate dehydrogenase [NAD(+)] to synthesize sn-glycerol 3-phosphate. Second, the mitochondrial outer membrane enzyme glycerol-3-phosphate acyltransferase esterifies an acyl-group to the sn-1 position of sn-glycerol 3-phosphate to form 1-acyl-sn-glycerol 3-phosphate (lysophosphatidic acid or LPA). The next three steps are localized to the endoplasmic reticulum membrane. The enzyme 1-acyl-sn-glycerol-3-phosphate acyltransferase converts LPA into phosphatidic acid (1,2-diacyl-sn-glycerol 3-phosphate) by esterifying an acyl-group to the sn-2 position of the glycerol backbone. Next, magnesium-dependent phosphatidate phosphatase catalyzes the conversion of phosphatidic acid into diacylglycerol. Last, the enzyme diacylglycerol O-acyltransferase synthesizes triacylglycerol from diacylglycerol and a fatty acyl-CoA.

Reactions and transport:
1. NADH + Dihydroxyacetone phosphate + Hydrogen Ion => NAD + Glycerol 3-phosphate; catalysed by Glycerol-3-phosphate dehydrogenase [NAD(+)], cytoplasmic (GPD1)
2. alpha-Linolenoyl-CoA + Glycerol 3-phosphate => Coenzyme A + LPA(18:3(9Z,12Z,15Z)/0:0); catalysed by Dihydroxyacetone phosphate acyltransferase (GNPAT)
3. Transport: LPA(18:3(9Z,12Z,15Z)/0:0) [Mitochondrial Outer Membrane] => LPA(18:3(9Z,12Z,15Z)/0:0) [Endoplasmic Reticulum Membrane]
4. alpha-Linolenoyl-CoA + LPA(18:3(9Z,12Z,15Z)/0:0) => Coenzyme A + PA(18:3(9Z,12Z,15Z)/18:3(9Z,12Z,15Z)); catalysed by 1-acyl-sn-glycerol-3-phosphate acyltransferase alpha (AGPAT1)
5. Water + PA(18:3(9Z,12Z,15Z)/18:3(9Z,12Z,15Z)) => DG(18:3(9Z,12Z,15Z)/18:3(9Z,12Z,15Z)/0:0) + Phosphate; catalysed by Lipin 1 (LPIN1)
6. DG(18:3(9Z,12Z,15Z)/18:3(9Z,12Z,15Z)/0:0) + Adrenoyl-CoA => Coenzyme A + TG(18:3(9Z,12Z,15Z)/18:3(9Z,12Z,15Z)/22:4(7Z,10Z,13Z,16Z)); catalysed by Diacylglycerol O-acyltransferase 1 (DGAT1)

Linked pathways:
Glycolysis via Dihydroxyacetone phosphate

Proteins:
Glycerol-3-phosphate dehydrogenase [NAD(+)], cytoplasmic (GPD1, Q5EA88); Dihydroxyacetone phosphate acyltransferase (GNPAT, A4IF87); Lipin 1 (LPIN1, E1BPE8); Diacylglycerol O-acyltransferase 1 (DGAT1, Q8MK44); 1-acyl-sn-glycerol-3-phosphate acyltransferase alpha (AGPAT1, Q95JH2)

Metabolites:
Adrenoyl-CoA; Coenzyme A; DG(18:3(9Z,12Z,15Z)/18:3(9Z,12Z,15Z)/0:0); Dihydroxyacetone phosphate; Glycerol 3-phosphate; Hydrogen Ion; LPA(18:3(9Z,12Z,15Z)/0:0); NAD; NADH; PA(18:3(9Z,12Z,15Z)/18:3(9Z,12Z,15Z)); Phosphate; TG(18:3(9Z,12Z,15Z)/18:3(9Z,12Z,15Z)/22:4(7Z,10Z,13Z,16Z)); Water; alpha-Linolenoyl-CoA

References:
PMID 8944226, PMID 16305752, PMID 11860120, PMID 19393038, PMID 11827942, PMID 12077321